Lactobacillus fermentum strain 39 (Tjmoutinho/Lactobacillus): Glycine, serine and threonine metabolism
Organism: Limosilactobacillus fermentum
21 reactions and 28 genes.
The model file names no subsystems; reactions are grouped by the subsystem or pathway that their identifiers have in BiGG, VMH, KEGG or MetaCyc, so a group may be only a fragment of its pathway.

reaction | equation | compartment | EC | gene rule | PMID
rxn00337_c: ATP:L-aspartate 4-phosphotransferase | ATP + L-Aspartate <-> ADP + 4-Phospho-L-aspartate | cytosol | 2.7.2.4 | 1613__SBML_DOT-SBML_DOT__peg_._106 or 1613__SBML_DOT-SBML_DOT__peg_._1880 | -
rxn01643_c: L-Aspartate-4-semialdehyde:NADP+ oxidoreductase (phosphorylating) | NADPH + H+ + 4-Phospho-L-aspartate -> NADP + Phosphate + L-Aspartate4-semialdehyde | cytosol | 1.2.1.11 | 1613__SBML_DOT-SBML_DOT__peg_._99 or 1613__SBML_DOT-SBML_DOT__peg_._99 | -
rxn01301_c: L-Homoserine:NAD+ oxidoreductase | NAD + L-Homoserine <-> NADH + H+ + L-Aspartate4-semialdehyde | cytosol | 1.1.1.3 | (1613__SBML_DOT-SBML_DOT__peg_._1184 or 1613__SBML_DOT-SBML_DOT__peg_._176) or (1613__SBML_DOT-SBML_DOT__peg_._1184 or 1613__SBML_DOT-SBML_DOT__peg_._176) | -
rxn01302_c: L-Homoserine:NADP+ oxidoreductase | NADP + L-Homoserine <-> NADPH + H+ + L-Aspartate4-semialdehyde | cytosol | 1.1.1.3 | (1613__SBML_DOT-SBML_DOT__peg_._1184 or 1613__SBML_DOT-SBML_DOT__peg_._176) or (1613__SBML_DOT-SBML_DOT__peg_._1184 or 1613__SBML_DOT-SBML_DOT__peg_._176) | -
rxn01102_c: ATP:(R)-glycerate 3-phosphotransferase | ATP + Glycerate <-> ADP + H+ + 3-Phosphoglycerate | cytosol | 2.7.1.31 | 1613__SBML_DOT-SBML_DOT__peg_._1356 or 1613__SBML_DOT-SBML_DOT__peg_._622 | -
rxn01101_c: 3-Phospho-D-glycerate:NAD+ 2-oxidoreductase | NAD + 3-Phosphoglycerate <-> NADH + H+ + 3-Phosphonooxypyruvate | cytosol | 1.1.1.95 | 1613__SBML_DOT-SBML_DOT__peg_._656 or 1613__SBML_DOT-SBML_DOT__peg_._68 | -
rxn02914_c: 3-Phosphoserine:2-oxoglutarate aminotransferase | 2-Oxoglutarate + phosphoserine <-> L-Glutamate + 3-Phosphonooxypyruvate | cytosol | 2.6.1.52 | 1613__SBML_DOT-SBML_DOT__peg_._657 | -
rxn00692_c: 5,10-Methylenetetrahydrofolate:glycine hydroxymethyltransferase | H2O + Glycine + 5-10-Methylenetetrahydrofolate <-> L-Serine + Tetrahydrofolate | cytosol | 2.1.2.1 | 1613__SBML_DOT-SBML_DOT__peg_._1822 | -
rxn00165_c: L-serine ammonia-lyase | L-Serine -> NH3 + Pyruvate | cytosol | 4.2.1.13, 4.3.1.17, 4.3.1.19 | 1613__SBML_DOT-SBML_DOT__peg_._1906 and 1613__SBML_DOT-SBML_DOT__peg_._1907 | -
rxn00422_c: L-Serine:pyruvate aminotransferase | Pyruvate + L-Serine <-> L-Alanine + Hydroxypyruvate | cytosol | 2.6.1.51 | (1613__SBML_DOT-SBML_DOT__peg_._267 or 1613__SBML_DOT-SBML_DOT__peg_._698) and (1613__SBML_DOT-SBML_DOT__peg_._267 or 1613__SBML_DOT-SBML_DOT__peg_._698) | -
rxn01013_c: D-Glycerate:NADP+ 2-oxidoreductase | NADP + Glycerate <-> NADPH + H+ + Hydroxypyruvate | cytosol | 1.1.1.79, 1.1.1.81 | 1613__SBML_DOT-SBML_DOT__peg_._270 or 1613__SBML_DOT-SBML_DOT__peg_._270 | -
rxn01011_c: D-Glycerate:NAD+ 2-oxidoreductase | NAD + Glycerate <-> NADH + H+ + Hydroxypyruvate | cytosol | 1.1.1.26, 1.1.1.29, 1.1.1.81 | 1613__SBML_DOT-SBML_DOT__peg_._270 or 1613__SBML_DOT-SBML_DOT__peg_._270 or 1613__SBML_DOT-SBML_DOT__peg_._270 | -
rxn05909_c: L-serine hydro-lyase (adding hydrogen sulfide, L-cysteine-forming) | L-Serine + H+ + H2S <-> H2O + L-Cysteine | cytosol | 4.2.1.22 | 1613__SBML_DOT-SBML_DOT__peg_._980 | -
rxn01300_c: ATP:L-homoserine O-phosphotransferase | ATP + L-Homoserine <-> ADP + H+ + O-Phospho-L-homoserine | cytosol | 2.7.1.39 | 1613__SBML_DOT-SBML_DOT__peg_._1185 | -
rxn01069_c: O-phospho-L-homoserine phosphate-lyase (adding water;L-threonine-forming) | H2O + O-Phospho-L-homoserine -> Phosphate + L-Threonine | cytosol | 4.2.3.1, 4.2.99.2 | 1613__SBML_DOT-SBML_DOT__peg_._1183 | -
rxn00737_c: L-threonine ammonia-lyase (2-oxobutanoate-forming) | L-Threonine -> NH3 + 2-Oxobutyrate | cytosol | 4.3.1.19 | 1613__SBML_DOT-SBML_DOT__peg_._404 | -
rxn00404_c: L-Arginine:glycine amidinotransferase | Glycine + L-Arginine <-> Ornithine + Glycocyamine | cytosol | 2.1.4.1 | 1613__SBML_DOT-SBML_DOT__peg_._724 | -
rxn12191_c: rxn12191 | NADP + Choline <-> NADPH + H+ + Betaine aldehyde | cytosol | 1.1.1.-, 1.1.1.1 | 1613__SBML_DOT-SBML_DOT__peg_._1460 or 1613__SBML_DOT-SBML_DOT__peg_._174 or 1613__SBML_DOT-SBML_DOT__peg_._1791 or 1613__SBML_DOT-SBML_DOT__peg_._861 or 1613__SBML_DOT-SBML_DOT__peg_._896 | -
rxn10770_c: choline dehydrogenase | NAD + Choline <-> NADH + H+ + Betaine aldehyde | cytosol | 1.1.1.1 | 1613__SBML_DOT-SBML_DOT__peg_._1460 or 1613__SBML_DOT-SBML_DOT__peg_._174 or 1613__SBML_DOT-SBML_DOT__peg_._1791 or 1613__SBML_DOT-SBML_DOT__peg_._861 or 1613__SBML_DOT-SBML_DOT__peg_._896 | -
rxn00742_c: L-cystathionine cysteine-lyase (deaminating; 2-oxobutanoate-forming) | H2O + Cystathionine -> NH3 + L-Cysteine + 2-Oxobutyrate | cytosol | 4.4.1.1 | 1613__SBML_DOT-SBML_DOT__peg_._979 | -
rxn00166_c: D-serine ammonia-lyase | D-Serine -> NH3 + Pyruvate | cytosol | 4.3.1.18 | 1613__SBML_DOT-SBML_DOT__peg_._305 | -